Penicillium flavigenum (RamanLab/Metabolic-Modelling-of-the-ISS-Microbiome): Membrane Lipid Metabolism
Organism: Penicillium flavigenum
4 reactions and 8 genes.
The model file names no subsystems; reactions are grouped by the subsystem or pathway that their identifiers have in BiGG, VMH, KEGG or MetaCyc, so a group may be only a fragment of its pathway.

1. 3-hydroxyacyl-CoA dehydrogenase (r0971_x0)
   3-hydroxydecanoyl-CoA + NAD -> 3-Oxodecanoyl-CoA + NADH  (compartment x0)
   Genes: PENFLA_c023G02887

2. 3-hydroxyacyl-CoA dehydrogenase (r0917_m0)
   3-hydroxydecanoyl-CoA + NAD -> 3-Oxodecanoyl-CoA + NADH  (m0)
   Genes: PENFLA_c001G08663 and PENFLA_c002G11037

3. 3-hydroxyacyl-CoA dehydrogenase (r0929_m0)
   3-hydroxybutyryl-CoA + NAD <-> Acetoacetyl-CoA + NADH  (m0)
   Genes: PENFLA_c001G08663 and PENFLA_c002G11037

4. acyl-CoA dehydrogenase (octadecanoyl-CoA) (rxn08053_m0), EC 1.3.99.3
   strcoa + FAD -> (2E)-Octadecenoyl-CoA + FADH2  (m0)
   Genes: PENFLA_c043G07219 and PENFLA_c041G00603 and PENFLA_c034G06959 and PENFLA_c008G01488 and PENFLA_c033G00594

Genes: PENFLA_c023G02887, PENFLA_c001G08663, PENFLA_c002G11037, PENFLA_c043G07219, PENFLA_c041G00603, PENFLA_c034G06959, PENFLA_c008G01488, PENFLA_c033G00594